Gut microbiome atlas model msp_1007: Starch and sucrose metabolism
Organism: [Coprobacillus] sp. CAG:698 (metagenomic species pangenome msp_1007)
12 reactions.
The model file names no subsystems; reactions are grouped by the subsystem or pathway that their identifiers have in BiGG, VMH, KEGG or MetaCyc, so a group may be only a fragment of its pathway.

- H2O + CELB -> 2 beta-D-Glucose in the cytosol. beta-D-Glucoside glucohydrolase (EC 3.2.1.21), no gene assigned.
- H2O + CELB -> 2 D-Glucose in the cytosol. 1,4-beta-D-Glucan glucohydrolase (EC 3.2.1.74, 3.2.1.21), no gene assigned.
- Maltose + Amylotriose <-> D-Glucose + Maltotetraose in the cytosol. Amylomaltase (maltotriose) (EC 2.4.1.25), no gene assigned.
- Maltose + Maltotetraose <-> D-Glucose + Maltopentaose in the cytosol. Amylomaltase (maltotetraose) (EC 2.4.1.25), no gene assigned.
- Maltose + Maltopentaose <-> D-Glucose + Maltohexaose in the cytosol. Amylomaltase (maltopentaose) (EC 2.4.1.25), no gene assigned.
- UDPglucuronate <-> UDPgalacturonate in the cytosol. UDPglucuronate 4-epimerase (EC 5.1.3.6), no gene assigned.
- Phosphate + H+ + Starch <-> Glucose-1-phosphate + Amylose in the cytosol. 1,4-alpha-D-Glucan:orthophosphate alpha-D-glucosyltransferase (EC 2.4.1.1), no gene assigned.
- ATP + Glucose-1-phosphate <-> PPi + ADPglucose in the cytosol. ATP:alpha-D-glucose-1-phosphate adenyltransferase (EC 2.7.7.27), no gene assigned.
- H2O + Cyclomaltodextrin -> Maltodextrin in the cytosol. Cyclomaltodextrin dextrin-hydrolase (decyclizing) (EC 3.2.1.54), no gene assigned.
- H2O + D-Glucoside -> D-Glucose + ROH in the cytosol. D-Glucoside glucohydrolase (EC 3.2.1.21), no gene assigned.
- Starch -> 4 D-Glucose + Maltose in the cytosol. 1,4-alpha-D-Glucan maltohydrolase (EC 3.2.1.2), no gene assigned.
- H2O + Maltose -> 2 D-Glucose in the cytosol. alpha-D-Glucoside glucohydrolase (EC 3.2.1.20), no gene assigned.